One subsystem of AGORA2 Salmonella enterica subsp enterica serovar Agona str 27 O 98, a genome-scale metabolic model of Salmonella enterica subsp enterica serovar Agona str 27 O 98, version 2.01: 3 reactions and 4 genes.

- H2O + Se-Adenosylselenohomocysteine -> Adenosine + Selenohomocysteine in the cytosol. Se-Adenosylselenohomocysteine Hydrolase (EC 3.3.1.1), encoded by WP_001007164.1. MetaNetX MNXR4794.
- ATP + H2O + Selenide -> AMP + phosphate + Selenophosphate in the cytosol. Selenophosphate Synthase (EC 2.7.9.3), encoded by SA27_RS15470 or WP_000434528.1. MetaNetX MNXR84186.
- Selenophosphate + L-Seryl-tRNA(Sec) -> H+ + phosphate + L-Selenocysteinyl-tRNA(Sec) in the cytosol. selenocysteine synthase (EC 2.9.1.1), encoded by WP_000933973.1.

Subsystem: Selenoamino acid metabolism